Carbon metabolism - Halocatena salina
KEGG pathway haad01200
Organism: Halocatena salina (Prokaryotes > Archaea > Methanobacteriota > Halocatena)
Genes are placed on KEGG's reference pathway by orthology. The organism may not use every step.
Class: Pathway map

[Citrate cycle (TCA cycle, Krebs cycle) (module M00009, complete in this genome)]
1) Acetyl-CoA + Oxaloacetate <=> Citrate. Citrate + CoA <=> Acetyl-CoA + H2O + Oxaloacetate (R00351, EC 2.3.3.1). Catalysed by citrate synthase: MW046_06120.
2) Citrate => Isocitrate. Citrate <=> cis-Aconitate + H2O (R01325, EC 4.2.1.3). Catalysed by aconitate hydratase: MW046_03905. Then: Isocitrate <=> cis-Aconitate + H2O (R01900, EC 4.2.1.3). Catalysed by aconitate hydratase: MW046_03905. Alternatively: Citrate <=> Isocitrate (R01324, EC 4.2.1.3). Catalysed by aconitate hydratase: MW046_03905.
3) Isocitrate => 2-Oxoglutarate. Isocitrate + NADP+ <=> Oxalosuccinate + NADPH + H+ (R01899, EC 1.1.1.42). Catalysed by isocitrate dehydrogenase: icd (MW046_07230). Then: Oxalosuccinate <=> 2-Oxoglutarate + CO2 (R00268, EC 1.1.1.42). Catalysed by isocitrate dehydrogenase: icd. Alternatively: Isocitrate + NADP+ <=> 2-Oxoglutarate + CO2 + NADPH + H+ (R00267, EC 1.1.1.42). Catalysed by isocitrate dehydrogenase: icd.
4) 2-Oxoglutarate + Enzyme N6-(lipoyl)lysine => [Dihydrolipoyllysine-residue succinyltransferase] S-succinyldihydrolipoyllysine. Reaction R00621 then R03316 or R01700. No gene is listed for this step.
5) [Dihydrolipoyllysine-residue succinyltransferase] S-succinyldihydrolipoyllysine => Succinyl-CoA + Enzyme N6-(dihydrolipoyl)lysine. Reaction R02570. No gene is listed for this step.
6) Enzyme N6-(dihydrolipoyl)lysine => Enzyme N6-(lipoyl)lysine. Enzyme N6-(dihydrolipoyl)lysine + NAD+ <=> Enzyme N6-(lipoyl)lysine + NADH + H+ (R07618, EC 1.8.1.4). Catalysed by dihydrolipoyl dehydrogenase: lpdA (MW046_07890).
- Alternative to steps 4-5: 2-Oxoglutarate <=> Succinyl-CoA. 2 Reduced ferredoxin + Succinyl-CoA + CO2 + 2 H+ <=> 2 Oxidized ferredoxin + 2-Oxoglutarate + CoA (R01197, EC 1.2.7.11, 1.2.7.3). Catalysed by 2-oxoglutarate/2-oxoacid ferredoxin oxidoreductase subunit alpha: MW046_03750; 2-oxoglutarate/2-oxoacid ferredoxin oxidoreductase subunit beta: MW046_03755.
7) Succinyl-CoA <=> Succinate. ATP + Succinate + CoA <=> ADP + Orthophosphate + Succinyl-CoA (R00405, EC 6.2.1.5). Catalysed by succinyl-CoA synthetase alpha subunit: sucD (MW046_02960); succinyl-CoA synthetase beta subunit: sucC (MW046_02955).
8) Succinate <=> Fumarate. Quinone + Succinate <=> Hydroquinone + Fumarate (R02164, EC 1.3.5.1). Catalysed by succinate dehydrogenase flavoprotein subunit: MW046_03490; succinate dehydrogenase iron-sulfur subunit: MW046_03495, MW046_12265; succinate dehydrogenase cytochrome b subunit: sdhC (MW046_03505).
9) Fumarate <=> (S)-Malate. (S)-Malate <=> Fumarate + H2O (R01082, EC 4.2.1.2). Catalysed by fumarate hydratase, class II: MW046_05485.
10) (S)-Malate <=> Oxaloacetate. (S)-Malate + NAD+ <=> Oxaloacetate + NADH + H+ (R00342, EC 1.1.1.37). Catalysed by malate dehydrogenase: MW046_05095.

[Glycolysis, core module involving three-carbon compounds (module M00002, complete in this genome)]
1) Glycerone phosphate <=> D-Glyceraldehyde 3-phosphate. D-Glyceraldehyde 3-phosphate <=> Glycerone phosphate (R01015, EC 5.3.1.1). Catalysed by triosephosphate isomerase (TIM): tpiA (MW046_00910).
2) D-Glyceraldehyde 3-phosphate <=> 3-Phospho-D-glyceroyl phosphate. D-Glyceraldehyde 3-phosphate + Orthophosphate + NAD+ <=> 3-Phospho-D-glyceroyl phosphate + NADH + H+ (R01061, EC 1.2.1.59). Catalysed by glyceraldehyde-3-phosphate dehydrogenase (NAD(P)+) (phosphorylating): MW046_10245. Alternatively: D-Glyceraldehyde 3-phosphate + Orthophosphate + NADP+ <=> 3-Phospho-D-glyceroyl phosphate + NADPH + H+ (R01063, EC 1.2.1.59). Catalysed by glyceraldehyde-3-phosphate dehydrogenase (NAD(P)+) (phosphorylating): MW046_10245.
3) 3-Phospho-D-glyceroyl phosphate <=> 3-Phospho-D-glycerate. ATP + 3-Phospho-D-glycerate <=> ADP + 3-Phospho-D-glyceroyl phosphate (R01512, EC 2.7.2.3). Catalysed by phosphoglycerate kinase: MW046_04530.
4) 3-Phospho-D-glycerate <=> 2-Phospho-D-glycerate. 2-Phospho-D-glycerate <=> 3-Phospho-D-glycerate (R01518, EC 5.4.2.12). Catalysed by 2,3-bisphosphoglycerate-independent phosphoglycerate mutase: gpmI (MW046_04970).
5) 2-Phospho-D-glycerate <=> Phosphoenolpyruvate. 2-Phospho-D-glycerate <=> Phosphoenolpyruvate + H2O (R00658, EC 4.2.1.11). Catalysed by enolase 1/2/3: eno (MW046_02205).
6) Phosphoenolpyruvate => Pyruvate. ATP + Pyruvate <=> ADP + Phosphoenolpyruvate (R00200, EC 2.7.1.40). Catalysed by pyruvate kinase: pyk (MW046_08355).

[Glyoxylate cycle (module M00012, complete in this genome)]
1) Acetyl-CoA + Oxaloacetate <=> Citrate. Reaction R00351 (MW046_06120), as in step 1 of module M00009.
2) Citrate => cis-Aconitate. Reaction R01325 (MW046_03905), as in step 2 of module M00009.
3) cis-Aconitate => Isocitrate. Reaction R01900 (MW046_03905), as in step 2 of module M00009.
4) Isocitrate => Glyoxylate. Isocitrate <=> Succinate + Glyoxylate (R00479, EC 4.1.3.1). Catalysed by isocitrate/methylisocitrate lyase: aceA (MW046_07195).
5) Acetyl-CoA + Glyoxylate => (S)-Malate. L-Malyl-CoA <=> Acetyl-CoA + Glyoxylate (R00473, EC 4.1.3.24). Catalysed by bifunctional (S)-malyl-CoA lyase/thioesterase: MW046_18245. Then: L-Malyl-CoA + H2O <=> (S)-Malate + CoA (R10612, EC 3.1.2.30). Catalysed by bifunctional (S)-malyl-CoA lyase/thioesterase: MW046_18245.
6) (S)-Malate <=> Oxaloacetate. Reaction R00342 (MW046_05095), as in step 10 of module M00009.

[Glycine cleavage system (module M00621, complete in this genome)]
1) Glycine + Lipoylprotein <=> [Protein]-S8-aminomethyldihydrolipoyllysine + CO2 (R03425, EC 1.4.4.2). Catalysed by glycine cleavage system P protein (glycine dehydrogenase) subunit 1: gcvPA (MW046_04800); glycine cleavage system P protein (glycine dehydrogenase) subunit 2: gcvPB (MW046_04805).
2) [Protein]-S8-aminomethyldihydrolipoyllysine + Tetrahydrofolate <=> Dihydrolipoylprotein + 5,10-Methylenetetrahydrofolate + Ammonia (R04125, EC 2.1.2.10). Catalysed by glycine cleavage system T protein (aminomethyltransferase): gcvT (MW046_01875), MW046_10330.
3) Dihydrolipoylprotein => Lipoylprotein. Dihydrolipoylprotein + NAD+ <=> Lipoylprotein + NADH + H+ (R03815, EC 1.8.1.4). Catalysed by dihydrolipoyl dehydrogenase: lpdA.
4) From the substrate of step 2: Glycine + Tetrahydrofolate => Ammonia + 5,10-Methylenetetrahydrofolate. Glycine + Tetrahydrofolate + NAD+ <=> 5,10-Methylenetetrahydrofolate + Ammonia + CO2 + NADH + H+ (R01221, EC 1.4.1.27). Catalysed by glycine cleavage system P protein (glycine dehydrogenase) subunit 1: gcvPA; glycine cleavage system P protein (glycine dehydrogenase) subunit 2: gcvPB; dihydrolipoyl dehydrogenase: lpdA; glycine cleavage system T protein (aminomethyltransferase): gcvT, MW046_10330; glycine cleavage system H protein: gcvH (MW046_01880).

[Cysteine biosynthesis, serine => cysteine (module M00021, complete in this genome)]
1) L-Serine => O-Acetyl-L-serine. L-Serine + Acetyl-CoA <=> O-Acetyl-L-serine + CoA (R00586, EC 2.3.1.30). Catalysed by serine O-acetyltransferase: cysE (MW046_08335).
2) O-Acetyl-L-serine + Hydrogen sulfide => L-Cysteine. O-Acetyl-L-serine + Hydrogen sulfide <=> L-Cysteine + Acetate (R00897, EC 2.5.1.47). Catalysed by cysteine synthase: MW046_04965, MW046_09260, MW046_14550.

[Dicarboxylate-hydroxybutyrate cycle (module M00374, partly present)]
1) Acetyl-CoA <=> Pyruvate. 2 Reduced ferredoxin + Acetyl-CoA + CO2 + 2 H+ <=> 2 Oxidized ferredoxin + Pyruvate + CoA (R01196, EC 1.2.7.1, 1.2.7.11). Catalysed by pyruvate ferredoxin oxidoreductase alpha subunit: MW046_04140; pyruvate ferredoxin oxidoreductase beta subunit: MW046_04135; 2-oxoglutarate/2-oxoacid ferredoxin oxidoreductase subunit alpha: MW046_03750; 2-oxoglutarate/2-oxoacid ferredoxin oxidoreductase subunit beta: MW046_03755.
2) Pyruvate => Phosphoenolpyruvate. ATP + Pyruvate + H2O <=> AMP + Phosphoenolpyruvate + Orthophosphate (R00199, EC 2.7.9.2). Catalysed by pyruvate, water dikinase: ppsA (MW046_07160).
3) Phosphoenolpyruvate => Oxaloacetate. Orthophosphate + Oxaloacetate <=> H2O + Phosphoenolpyruvate + CO2 (R00345, EC 4.1.1.31). Catalysed by phosphoenolpyruvate carboxylase: ppc (MW046_02455).
4) Oxaloacetate <=> (S)-Malate. Reaction R00342 (MW046_05095), as in step 10 of module M00009.
5) (S)-Malate <=> Fumarate. Reaction R01082 (MW046_05485), as in step 9 of module M00009.
6) Fumarate <=> Succinate. Reaction R02164 (MW046_03490, MW046_03495, MW046_12265, sdhC), as in step 8 of module M00009.
7) Succinate <=> Succinyl-CoA. Reaction R00405 (sucD, sucC), as in step 7 of module M00009.
8) Succinyl-CoA => Succinate semialdehyde. Reaction R09280. No gene is listed for this step.
9) Succinate semialdehyde <=> 4-Hydroxybutanoic acid. Reaction R09281. No gene is listed for this step.
10) 4-Hydroxybutanoic acid => 4-Hydroxybutyryl-CoA. Reaction R09279. No gene is listed for this step.
11) 4-Hydroxybutyryl-CoA <=> Crotonoyl-CoA. Reaction R10782. No gene is listed for this step.
12) Crotonoyl-CoA <=> (S)-3-Hydroxybutanoyl-CoA. (S)-3-Hydroxybutanoyl-CoA <=> Crotonoyl-CoA + H2O (R03026, EC 4.2.1.17). Catalysed by enoyl-CoA hydratase / 3-hydroxyacyl-CoA dehydrogenase: MW046_05845.
13) (S)-3-Hydroxybutanoyl-CoA <=> Acetoacetyl-CoA. (S)-3-Hydroxybutanoyl-CoA + NAD+ <=> Acetoacetyl-CoA + NADH + H+ (R01975, EC 1.1.1.35). Catalysed by enoyl-CoA hydratase / 3-hydroxyacyl-CoA dehydrogenase: MW046_05845.
14) Acetoacetyl-CoA <=> Acetyl-CoA. 2 Acetyl-CoA <=> CoA + Acetoacetyl-CoA (R00238, EC 2.3.1.9). Catalysed by acetyl-CoA C-acetyltransferase: MW046_01435, MW046_02010, MW046_04430.

[Glycolysis (Embden-Meyerhof pathway), glucose => pyruvate (module M00001, partly present)]
1) alpha-D-Glucose => alpha-D-Glucose 6-phosphate. ATP + alpha-D-Glucose <=> ADP + alpha-D-Glucose 6-phosphate (R01786, EC 2.7.1.2). Catalysed by glucokinase: MW046_06900.
2) alpha-D-Glucose 6-phosphate <=> D-Fructose 6-phosphate (R13199, EC 5.3.1.9). Catalysed by glucose-6-phosphate isomerase: MW046_05365.
3) D-Fructose 6-phosphate => D-Fructose 1,6-bisphosphate. Reaction R00756 or R05805. No gene is listed for this step.
4) D-Fructose 1,6-bisphosphate <=> Glycerone phosphate + D-Glyceraldehyde 3-phosphate (R01068, EC 4.1.2.13). Catalysed by fructose-bisphosphate aldolase, class I: MW046_06280; fructose-bisphosphate aldolase / 2-amino-3,7-dideoxy-D-threo-hept-6-ulosonate synthase: MW046_10360.
5) Glycerone phosphate <=> D-Glyceraldehyde 3-phosphate. Reaction R01015 (tpiA), as in step 1 of module M00002.
6) D-Glyceraldehyde 3-phosphate <=> 3-Phospho-D-glyceroyl phosphate. Reaction R01061 (MW046_10245), as in step 2 of module M00002. Alternatively: Reaction R01063 (MW046_10245), as in step 2 of module M00002.
7) 3-Phospho-D-glyceroyl phosphate <=> 3-Phospho-D-glycerate. Reaction R01512 (MW046_04530), as in step 3 of module M00002.
8) 3-Phospho-D-glycerate <=> 2-Phospho-D-glycerate. Reaction R01518 (gpmI), as in step 4 of module M00002.
9) 2-Phospho-D-glycerate <=> Phosphoenolpyruvate. Reaction R00658 (eno), as in step 5 of module M00002.
10) Phosphoenolpyruvate => Pyruvate. Reaction R00200 (pyk), as in step 6 of module M00002.

[Formaldehyde assimilation, serine pathway (module M00346, partly present)]
1) Glycine => L-Serine. 5,10-Methylenetetrahydrofolate + Glycine + H2O <=> Tetrahydrofolate + L-Serine (R00945, EC 2.1.2.1). Catalysed by glycine hydroxymethyltransferase: MW046_03570, MW046_16070.
2) L-Serine => Hydroxypyruvate. L-Serine + Glyoxylate <=> Hydroxypyruvate + Glycine (R00588, EC 2.6.1.45). Catalysed by alanine-glyoxylate transaminase / serine-glyoxylate transaminase / serine-pyruvate transaminase: MW046_03290.
3) Hydroxypyruvate => D-Glycerate. Reaction R01388. No gene is listed for this step.
4) D-Glycerate => 2-Phospho-D-glycerate. D-Glycerate + ATP <=> 2-Phospho-D-glycerate + ADP (R08572, EC 2.7.1.165). Catalysed by glycerate 2-kinase: MW046_18150.
5) 2-Phospho-D-glycerate <=> Phosphoenolpyruvate. Reaction R00658 (eno), as in step 5 of module M00002.
6) Phosphoenolpyruvate => Oxaloacetate. Reaction R00345 (ppc), as in step 3 of module M00374.
7) Oxaloacetate <=> (S)-Malate. Reaction R00342 (MW046_05095), as in step 10 of module M00009.
8) (S)-Malate => L-Malyl-CoA. Reaction R01256. No gene is listed for this step.
9) L-Malyl-CoA <=> Glyoxylate. Reaction R00473 (MW046_18245), as in step 5 of module M00012.
10) Glyoxylate => Glycine. Reaction R00588 (MW046_03290), as in step 2 of module M00346.

[Semi-phosphorylative Entner-Doudoroff pathway, gluconate => glycerate-3P (module M00308, partly present)]
1) D-Gluconic acid => 2-Dehydro-3-deoxy-D-gluconate. D-Gluconic acid <=> 2-Dehydro-3-deoxy-D-gluconate + H2O (R01538, EC 4.2.1.140). Catalysed by gluconate/galactonate dehydratase: MW046_07370, MW046_14350.
2) 2-Dehydro-3-deoxy-D-gluconate => 2-Dehydro-3-deoxy-6-phospho-D-gluconate. ATP + 2-Dehydro-3-deoxy-D-gluconate <=> ADP + 2-Dehydro-3-deoxy-6-phospho-D-gluconate (R01541, EC 2.7.1.45). Catalysed by 2-dehydro-3-deoxygluconokinase: MW046_10895.
3) 2-Dehydro-3-deoxy-6-phospho-D-gluconate <=> D-Glyceraldehyde 3-phosphate + Pyruvate. Reaction R05605. No gene is listed for this step.
4) D-Glyceraldehyde 3-phosphate <=> 3-Phospho-D-glyceroyl phosphate. Reaction R01061 (MW046_10245), as in step 2 of module M00002. Alternatively: Reaction R01063 (MW046_10245), as in step 2 of module M00002.
5) 3-Phospho-D-glyceroyl phosphate <=> 3-Phospho-D-glycerate. Reaction R01512 (MW046_04530), as in step 3 of module M00002.

[Semi-phosphorylative Entner-Doudoroff pathway, gluconate/galactonate => glycerate-3P (module M00633, partly present)]
1) D-Gluconic acid => 2-Dehydro-3-deoxy-D-gluconate. Reaction R01538 (MW046_07370, MW046_14350), as in step 1 of module M00308.
2) 2-Dehydro-3-deoxy-D-gluconate => 2-Dehydro-3-deoxy-6-phospho-D-gluconate. Reaction R01541 (MW046_10895), as in step 2 of module M00308.
3) 2-Dehydro-3-deoxy-6-phospho-D-gluconate <=> D-Glyceraldehyde 3-phosphate + Pyruvate. Reaction R05605. No gene is listed for this step.
4) New starting compound: D-Galactonate => 2-Dehydro-3-deoxy-D-galactonate. D-Galactonate <=> 2-Dehydro-3-deoxy-D-galactonate + H2O (R03033, EC 4.2.1.140). Catalysed by gluconate/galactonate dehydratase: MW046_07370, MW046_14350.
5) 2-Dehydro-3-deoxy-D-galactonate => 2-Dehydro-3-deoxy-6-phospho-D-galactonate. Reaction R03387. No gene is listed for this step.
6) 2-Dehydro-3-deoxy-6-phospho-D-galactonate => D-Glyceraldehyde 3-phosphate. Reaction R01064. No gene is listed for this step.
7) D-Glyceraldehyde 3-phosphate => 3-Phospho-D-glycerate. D-Glyceraldehyde 3-phosphate + NADP+ + H2O <=> 3-Phospho-D-glycerate + NADPH + H+ (R01058, EC 1.2.1.90). Catalysed by glyceraldehyde-3-phosphate dehydrogenase [NAD(P)+]: MW046_08360, MW046_16535. Alternatively: D-Glyceraldehyde 3-phosphate + NAD+ + H2O <=> 3-Phospho-D-glycerate + NADH + H+ (R10860, EC 1.2.1.90). Catalysed by glyceraldehyde-3-phosphate dehydrogenase [NAD(P)+]: MW046_08360, MW046_16535.

[Pentose phosphate pathway, oxidative phase, glucose-6P => ribulose-5P (module M00006, partly present)]
1) beta-D-Glucose 6-phosphate => D-Glucono-1,5-lactone 6-phosphate. beta-D-Glucose 6-phosphate + NAD+ <=> D-Glucono-1,5-lactone 6-phosphate + NADH + H+ (R10907, EC 1.1.1.388). Catalysed by NAD+ dependent glucose-6-phosphate dehydrogenase: MW046_08820.
2) D-Glucono-1,5-lactone 6-phosphate => 6-Phospho-D-gluconate. Reaction R02035. No gene is listed for this step.
3) 6-Phospho-D-gluconate => D-Ribulose 5-phosphate. 6-Phospho-D-gluconate + NADP+ <=> D-Ribulose 5-phosphate + CO2 + NADPH + H+ (R01528, EC 1.1.1.44). Catalysed by 6-phosphogluconate dehydrogenase: gnd (MW046_06230). Alternatively: 6-Phospho-D-gluconate + NAD+ <=> D-Ribulose 5-phosphate + CO2 + NADH + H+ (R10221, EC 1.1.1.343). Catalysed by 6-phosphogluconate dehydrogenase: gnd.

[Propanoyl-CoA metabolism, propanoyl-CoA => succinyl-CoA (module M00741, partly present)]
1) Propanoyl-CoA => (S)-Methylmalonyl-CoA. ATP + Propanoyl-CoA + HCO3- <=> ADP + Orthophosphate + (S)-Methylmalonyl-CoA (R01859, EC 6.4.1.3). Catalysed by acetyl-CoA/propionyl-CoA/long-chain acyl-CoA carboxylase, biotin carboxylase, biotin carboxyl carrier protein: MW046_02770; acetyl-CoA/propionyl-CoA carboxylase carboxyl transferase subunit: MW046_02000, MW046_02935.
2) (S)-Methylmalonyl-CoA => (R)-Methylmalonyl-CoA. (R)-Methylmalonyl-CoA <=> (S)-Methylmalonyl-CoA (R02765, EC 5.1.99.1). Catalysed by methylmalonyl-CoA/ethylmalonyl-CoA epimerase: mce (MW046_06195).
3) (R)-Methylmalonyl-CoA <=> Succinyl-CoA (R00833, EC 5.4.99.2). Catalysed by methylmalonyl-CoA mutase, N-terminal domain: MW046_06190, MW046_13075; methylmalonyl-CoA mutase, C-terminal domain: MW046_05675.

[Serine biosynthesis, glycerate-3P => serine (module M00020, partly present)]
1) 3-Phospho-D-glycerate => 3-Phosphonooxypyruvate. 3-Phospho-D-glycerate + NAD+ <=> 3-Phosphonooxypyruvate + NADH + H+ (R01513, EC 1.1.1.95). Catalysed by D-3-phosphoglycerate dehydrogenase / 2-oxoglutarate reductase: serA (MW046_05160), MW046_16980.
2) 3-Phosphonooxypyruvate => O-Phospho-L-serine. Reaction R04173. No gene is listed for this step.
3) O-Phospho-L-serine => L-Serine. O-Phospho-L-serine + H2O <=> L-Serine + Orthophosphate (R00582, EC 3.1.3.3). Catalysed by phosphoserine phosphatase: serB (MW046_05150).

[Further reactions]
- Acetyl-CoA => Malonyl-CoA. ATP + Acetyl-CoA + HCO3- <=> ADP + Orthophosphate + Malonyl-CoA (R00742, EC 6.4.1.2). Catalysed by acetyl-CoA/propionyl-CoA/long-chain acyl-CoA carboxylase, biotin carboxylase, biotin carboxyl carrier protein: MW046_02770; acetyl-CoA/propionyl-CoA carboxylase carboxyl transferase subunit: MW046_02000, MW046_02935.
- (2S)-Ethylmalonyl-CoA <=> (2R)-Ethylmalonyl-CoA (R09979, EC 5.1.99.1). Catalysed by methylmalonyl-CoA/ethylmalonyl-CoA epimerase: mce.
- D-Fructose 1,6-bisphosphate => D-Fructose 6-phosphate. D-Fructose 1,6-bisphosphate + H2O <=> D-Fructose 6-phosphate + Orthophosphate (R00762, EC 3.1.3.11). Catalysed by fructose-1,6-bisphosphatase I: MW046_06275.
- D-Erythrose 4-phosphate + Glycerone phosphate => Sedoheptulose 1,7-bisphosphate. Sedoheptulose 1,7-bisphosphate <=> Glycerone phosphate + D-Erythrose 4-phosphate (R01829, EC 4.1.2.13). Catalysed by fructose-bisphosphate aldolase, class I: MW046_06280.
- D-Ribose 5-phosphate <=> D-Ribulose 5-phosphate (R01056, EC 5.3.1.6). Catalysed by ribose 5-phosphate isomerase A: rpiA (MW046_09215).
- Hydrogen peroxide => Oxygen. 2 Hydrogen peroxide <=> Oxygen + 2 H2O (R00009, EC 1.11.1.6). Catalysed by catalase: MW046_18365.
- Glyoxylate + L-Glutamate => 2-Oxoglutarate + Glycine. Glycine + 2-Oxoglutarate <=> Glyoxylate + L-Glutamate (R00372, EC 2.6.1.44). Catalysed by alanine-glyoxylate transaminase / serine-glyoxylate transaminase / serine-pyruvate transaminase: MW046_03290.
- Glyoxylate => Glycine. L-Alanine + Glyoxylate <=> Pyruvate + Glycine (R00369, EC 2.6.1.44). Catalysed by alanine-glyoxylate transaminase / serine-glyoxylate transaminase / serine-pyruvate transaminase: MW046_03290.
- 5-Formyl-5,6,7,8-tetrahydromethanopterin <=> 5,10-Methenyltetrahydromethanopterin. 5,10-Methenyltetrahydromethanopterin + H2O <=> 5-Formyl-5,6,7,8-tetrahydromethanopterin + H+ (R03464, EC 3.5.4.27). Catalysed by methenyltetrahydromethanopterin cyclohydrolase: mch (MW046_11205).
- 5,10-Methylenetetrahydromethanopterin => 5-Methyl-5,6,7,8-tetrahydromethanopterin. 5,10-Methylenetetrahydromethanopterin + Reduced coenzyme F420 <=> 5-Methyl-5,6,7,8-tetrahydromethanopterin + Coenzyme F420 (R04464, EC 1.5.98.2). Catalysed by 5,10-methylenetetrahydromethanopterin reductase: MW046_10005.
- Acetate => Acetyl-CoA. ATP + Acetate + CoA <=> AMP + Diphosphate + Acetyl-CoA (R00235, EC 6.2.1.1). Catalysed by acetyl-CoA synthetase: acs (MW046_02815), MW046_06180, MW046_17885.
- 10-Formyltetrahydrofolate => 5,10-Methenyltetrahydrofolate. 5,10-Methenyltetrahydrofolate + H2O <=> 10-Formyltetrahydrofolate + H+ (R01655, EC 3.5.4.9). Catalysed by methylenetetrahydrofolate dehydrogenase (NADP+) / methenyltetrahydrofolate cyclohydrolase: MW046_03560, MW046_16090.
- 5,10-Methenyltetrahydrofolate => 5,10-Methylenetetrahydrofolate. 5,10-Methylenetetrahydrofolate + NADP+ <=> 5,10-Methenyltetrahydrofolate + NADPH (R01220, EC 1.5.1.5). Catalysed by methylenetetrahydrofolate dehydrogenase (NADP+) / methenyltetrahydrofolate cyclohydrolase: MW046_03560, MW046_16090.
- (S)-Malate <=> Pyruvate + CO2. (S)-Malate + NADP+ <=> Pyruvate + CO2 + NADPH + H+ (R00216, EC 1.1.1.40). Catalysed by malate dehydrogenase (oxaloacetate-decarboxylating)(NADP+): MW046_01835, MW046_18215.
- D-Ribose 5-phosphate <=> 5-Phospho-alpha-D-ribose 1-diphosphate. ATP + D-Ribose 5-phosphate <=> AMP + 5-Phospho-alpha-D-ribose 1-diphosphate (R01049, EC 2.7.6.1). Catalysed by ribose-phosphate pyrophosphokinase: prs (MW046_09525).
- 2-Oxoglutarate <=> L-Glutamate. L-Glutamate + NADP+ + H2O <=> 2-Oxoglutarate + Ammonia + NADPH + H+ (R00248, EC 1.4.1.3). Catalysed by glutamate dehydrogenase (NAD(P)+): MW046_03915, MW046_09980, MW046_11650.
- 2-Methylcitrate => (Z)-But-2-ene-1,2,3-tricarboxylate. 2-Methylcitrate <=> (Z)-But-2-ene-1,2,3-tricarboxylate + H2O (R04424, EC 4.2.1.79). Catalysed by 2-methylcitrate dehydratase: MW046_07455.
- Pyruvate => Acetyl-CoA. Pyruvate + CoA + NAD+ <=> Acetyl-CoA + CO2 + NADH + H+ (R00209, EC 1.2.1.104). Catalysed by pyruvate dehydrogenase E1 component subunit alpha: MW046_02430, MW046_06730, pdhA (MW046_07905), MW046_18420; pyruvate dehydrogenase E1 component subunit beta: MW046_07900, MW046_18425; dihydrolipoyl dehydrogenase: lpdA; pyruvate dehydrogenase E2 component (dihydrolipoyllysine-residue acetyltransferase): MW046_07895, MW046_18430.
- (S)-3-Hydroxybutanoyl-CoA <=> Acetoacetyl-CoA. (S)-3-Hydroxybutanoyl-CoA + NADP+ <=> Acetoacetyl-CoA + NADPH + H+ (R01976, EC 1.1.1.157). Catalysed by 3-hydroxybutyryl-CoA dehydrogenase: MW046_06285.
- 2-Oxoglutarate => Succinyl-CoA. 2-Oxoglutarate + CoA + NAD+ <=> Succinyl-CoA + CO2 + NADH + H+ (R08549, EC 1.2.1.105). Catalysed by dihydrolipoyl dehydrogenase: lpdA.
- alpha-D-Glucose 6-phosphate <=> beta-D-Fructose 6-phosphate (R02740, EC 5.3.1.9). Catalysed by glucose-6-phosphate isomerase: MW046_05365.
- L-Serine => Ammonia + Pyruvate. L-Serine <=> Pyruvate + Ammonia (R00220, EC 4.3.1.19). Catalysed by threonine dehydratase: ilvA (MW046_06125), ilvA (MW046_07385), MW046_12980, ilvA (MW046_16080).
- Formate => CO2. Formate + NAD+ <=> H+ + CO2 + NADH (R00519, EC 1.17.1.9). Catalysed by formate dehydrogenase major subunit: fdhF (MW046_16165), MW046_16175, fdhF (MW046_17550), fdhF (MW046_17605), MW046_17625.
- Formaldehyde => Formate. Formaldehyde + NAD+ + H2O <=> Formate + NADH + H+ (R00604, EC 1.2.1.46). Catalysed by glutathione-independent formaldehyde dehydrogenase: MW046_17235.
- Formamide => Formate + Ammonia. Formamide + H2O <=> Formate + Ammonia (R00524, EC 3.5.1.49). Catalysed by formamidase: MW046_16815, MW046_16825.

[Other genes on the map]
- MW046_00640: glucose 1-dehydrogenase [K22969; EC 1.1.1.47]
- MW046_07360: glucose 1-dehydrogenase [K22969; EC 1.1.1.47]

[Modules complete in this genome]
- Cysteine biosynthesis, serine => cysteine (M00021)
- Citrate cycle, first carbon oxidation, oxaloacetate => 2-oxoglutarate (M00010)
- Citrate cycle, second carbon oxidation, 2-oxoglutarate => oxaloacetate (M00011)
- Glyoxylate cycle (M00012)
- Glycolysis, core module involving three-carbon compounds (M00002)
- PRPP biosynthesis, ribose-5P => PRPP (M00005)
- Citrate cycle (TCA cycle, Krebs cycle) (M00009)
- Glycine cleavage system (M00621)
- CAM (Crassulacean acid metabolism), dark (M00168)
- Pyruvate oxidation, pyruvate => acetyl-CoA (M00307)
- Methylcitrate cycle (M00982)
